iSM454 (Maucicio/Strain-analysis-main-Public-): genome-scale metabolic model of an organism or community that the file does not name
File iSM454.xml in the GitHub repository Maucicio/Strain-analysis-main-Public-.

The model has 660 reactions, 536 metabolites and 454 genes. Metabolites by compartment: cytoplasm 433, extracellular 103.
The model file names no subsystems; reactions are grouped by the subsystem or pathway that their identifiers have in BiGG, VMH, KEGG or MetaCyc, so a group may be only a fragment of its pathway.

Subsystems (reactions, genes):
- Reactions with no subsystem: 414, 314
- Transport: 135, 143
- Exchange and demand reactions: 110, 0
- pentose phosphate pathway (non-oxidative branch): 1, 0